A KEGG organism pathway
Organism: Pseudomonas benzopyrenica (Prokaryotes > Bacteria > other Gammaproteobacteria > Pseudomonas)
Derived from the reference map by orthology, which does not show that the pathway is active here.
Only part of this genome's gene assignments is listed here. (part 5 of 6)

## Further reactions
2-Oxoadipate <=> Glutaryl-CoA. 2-Oxoadipate + CoA + NAD+ <=> Glutaryl-CoA + CO2 + NADH + H+ (R01933, EC 1.2.1.-). Catalysed by 2-oxoglutarate dehydrogenase E2 component (dihydrolipoamide succinyltransferase): odhB (V6W80_07045).
3-Dehydroshikimate <=> 3,4-Dihydroxybenzoate. 3-Dehydroshikimate <=> 3,4-Dihydroxybenzoate + H2O (R01627, EC 4.2.1.118). Catalysed by 3-dehydroshikimate dehydratase: quiC (V6W80_20415).
3-Oxostearoyl-[acp] <=> (3R)-3-Hydroxyoctadecanoyl-[acyl-carrier protein]. 3-Oxostearoyl-[acp] + NADPH + H+ <=> (3R)-3-Hydroxyoctadecanoyl-[acyl-carrier protein] + NADP+ (R07763, EC 1.1.1.100). Catalysed by 3-oxoacyl-[acyl-carrier protein] reductase: V6W80_10715, V6W80_20445, fabG.
(3R)-3-Hydroxyoctadecanoyl-[acyl-carrier protein] <=> (2E)-Octadecenoyl-[acp]. (3R)-3-Hydroxyoctadecanoyl-[acyl-carrier protein] <=> (2E)-Octadecenoyl-[acp] + H2O (R07764, EC 2.3.1.-, 4.2.1.-). Catalysed by 3-hydroxyacyl-[acyl-carrier-protein] dehydratase: fabZ.
(2E)-Octadecenoyl-[acp] <=> Octadecanoyl-[acyl-carrier protein]. (2E)-Octadecenoyl-[acp] + NADH + H+ <=> Octadecanoyl-[acyl-carrier protein] + NAD+ (R07765, EC 1.3.1.9). Catalysed by enoyl-[acyl-carrier protein] reductase I: fabI.
Retinol <=> Retinal. Retinol + NAD+ <=> Retinal + NADH + H+ (R02124, EC 1.1.1.1). Catalysed by alcohol dehydrogenase: V6W80_20200; S-(hydroxymethyl)glutathione dehydrogenase / alcohol dehydrogenase: V6W80_06300; alcohol dehydrogenase, propanol-preferring: adhP (V6W80_21475).
Pantetheine 4'-phosphate <=> Dephospho-CoA. Dephospho-CoA + H2O <=> Pantetheine 4'-phosphate + AMP (R03036, EC 3.6.1.9). Catalysed by nucleoside triphosphate diphosphatase: mazG (V6W80_14360).
(S)-3-Hydroxybutanoyl-CoA <=> (R)-3-Hydroxybutanoyl-CoA (R03276, EC 5.1.2.3). Catalysed by 3-hydroxyacyl-CoA dehydrogenase / enoyl-CoA hydratase / 3-hydroxybutyryl-CoA epimerase / enoyl-CoA isomerase: fadB.
3-Oxopropanoate <=> beta-Alanine. beta-Alanine + 2-Oxoglutarate <=> 3-Oxopropanoate + L-Glutamate (R00908, EC 2.6.1.19). Catalysed by 4-aminobutyrate aminotransferase / (S)-3-amino-2-methylpropionate transaminase / 5-aminovalerate transaminase: gabT.
Propanoyl-CoA <=> 2-Methylacetoacetyl-CoA. Propanoyl-CoA + Acetyl-CoA <=> CoA + 2-Methylacetoacetyl-CoA (R00927, EC 2.3.1.16). Catalysed by acetyl-CoA acyltransferase: fadA.
Propanoyl-CoA <=> Enzyme N6-(S-propyldihydrolipoyl)lysine. Propanoyl-CoA + Enzyme N6-(dihydrolipoyl)lysine <=> CoA + Enzyme N6-(S-propyldihydrolipoyl)lysine (R10998, EC 2.3.1.168). Catalysed by 2-oxoisovalerate dehydrogenase E2 component (dihydrolipoyl transacylase): V6W80_08995.
2,5-Dichloro-4-oxohex-2-enedioate <=> 2,5-Dichloro-carboxymethylenebut-2-en-4-olide. 2,5-Dichloro-carboxymethylenebut-2-en-4-olide + H2O <=> 2,5-Dichloro-4-oxohex-2-enedioate (R06835, EC 3.1.1.45). Catalysed by carboxymethylenebutenolidase: yghX (V6W80_20180).
L-Glutamate <=> L-Glutamine. L-Glutamine + H2O <=> L-Glutamate + Ammonia (R00256, EC 3.5.1.2, 6.3.5.5). Catalysed by glutaminase: glsB (V6W80_03640); carbamoyl-phosphate synthase large subunit: carB; carbamoyl-phosphate synthase small subunit: carA.
L-Glutamate <=> D-Glutamate (R00260, EC 5.1.1.3). Catalysed by glutamate racemase: murI (V6W80_02805).
2-Oxoglutarate <=> L-Glutamate. 2 L-Glutamate + NADP+ <=> L-Glutamine + 2-Oxoglutarate + NADPH + H+ (R00114, EC 1.4.1.13). Catalysed by glutamate synthase (NADPH) large chain: gltB.
L-Glutamate <=> (S)-1-Pyrroline-5-carboxylate. (S)-1-Pyrroline-5-carboxylate + NAD+ + 2 H2O <=> L-Glutamate + NADH + H+ (R00707, EC 1.2.1.88). Catalysed by RHH-type transcriptional regulator, proline utilization regulon repressor / proline dehydrogenase / delta 1-pyrroline-5-carboxylate dehydrogenase: putA.
2-Oxoglutarate <=> L-Glutamate. L-Glutamate + NAD+ + H2O <=> 2-Oxoglutarate + Ammonia + NADH + H+ (R00243, EC 1.4.1.2). Catalysed by glutamate dehydrogenase: V6W80_06800.
L-erythro-4-Hydroxyglutamate <=> L-1-Pyrroline-3-hydroxy-5-carboxylate. L-1-Pyrroline-3-hydroxy-5-carboxylate + NAD+ + 2 H2O <=> L-erythro-4-Hydroxyglutamate + NADH + H+ (R04444, EC 1.2.1.88). Catalysed by RHH-type transcriptional regulator, proline utilization regulon repressor / proline dehydrogenase / delta 1-pyrroline-5-carboxylate dehydrogenase: putA.
L-erythro-4-Hydroxyglutamate <=> L-1-Pyrroline-3-hydroxy-5-carboxylate. L-1-Pyrroline-3-hydroxy-5-carboxylate + NADP+ + 2 H2O <=> L-erythro-4-Hydroxyglutamate + NADPH + H+ (R04445, EC 1.2.1.88). Catalysed by RHH-type transcriptional regulator, proline utilization regulon repressor / proline dehydrogenase / delta 1-pyrroline-5-carboxylate dehydrogenase: putA.
L-erythro-4-Hydroxyglutamate <=> L-4-Hydroxyglutamate semialdehyde. L-erythro-4-Hydroxyglutamate + NADH + H+ <=> L-4-Hydroxyglutamate semialdehyde + NAD+ + H2O (R05051, EC 1.2.1.88). Catalysed by RHH-type transcriptional regulator, proline utilization regulon repressor / proline dehydrogenase / delta 1-pyrroline-5-carboxylate dehydrogenase: putA.
Glyoxylate <=> Glycolate. Glycolate + Acceptor <=> Glyoxylate + Reduced acceptor (R00476, EC 1.1.99.14). Catalysed by glycolate dehydrogenase FAD-linked subunit: glcD; glycolate dehydrogenase FAD-binding subunit: glcE; glycolate dehydrogenase iron-sulfur subunit: glcF.
Glycolaldehyde <=> Glycolate. Glycolaldehyde + NAD+ + H2O <=> Glycolate + NADH + H+ (R01333, EC 1.2.1.21). Catalysed by lactaldehyde dehydrogenase / glycolaldehyde dehydrogenase: aldA (V6W80_12310).
Pyridoxine <=> Pyridoxine phosphate. ATP + Pyridoxine <=> ADP + Pyridoxine phosphate (R01909, EC 2.7.1.35). Catalysed by pyridoxine kinase: pdxY (V6W80_17795).
Acetate <=> Acetyl adenylate. ATP + Acetate <=> Diphosphate + Acetyl adenylate (R00316, EC 6.2.1.1). Catalysed by acetyl-CoA synthetase: acs.
Acetyl adenylate <=> Acetyl-CoA. Acetyl adenylate + CoA <=> AMP + Acetyl-CoA (R00236, EC 6.2.1.1). Catalysed by acetyl-CoA synthetase: acs.
Acetaldehyde <=> Acetate. Acetaldehyde + NAD+ + H2O <=> Acetate + NADH + H+ (R00710, EC 1.2.1.3). Catalysed by aldehyde dehydrogenase (NAD+): V6W80_12930.
Acetaldehyde <=> Acetate. Acetaldehyde + NADP+ + H2O <=> Acetate + NADPH + H+ (R00711, EC 1.2.1.-). Catalysed by aldehyde dehydrogenase: V6W80_21470.
Methylglyoxal <=> Pyruvate. Methylglyoxal + NAD+ + H2O <=> Pyruvate + NADH + H+ (R00203, EC 1.2.1.22). Catalysed by lactaldehyde dehydrogenase / glycolaldehyde dehydrogenase: aldA.
Pyruvate <=> Acetyl-CoA. Pyruvate + CoA + NAD+ <=> Acetyl-CoA + CO2 + NADH + H+ (R00209, EC 1.2.1.104). Catalysed by pyruvate dehydrogenase E1 component: aceE (V6W80_04245); pyruvate dehydrogenase E2 component (dihydrolipoyllysine-residue acetyltransferase): V6W80_12575.
Pyruvate <=> Mercaptopyruvate. Mercaptopyruvate + Thioredoxin <=> Hydrogen sulfide + Pyruvate + Thioredoxin disulfide (R03105, EC 2.8.1.2). Catalysed by thiosulfate/3-mercaptopyruvate sulfurtransferase: V6W80_21380.
L-Cysteine <=> D-Cysteine (R00903, EC 5.1.1.10). Catalysed by amino-acid racemase: V6W80_05700.
Oxaloacetate <=> L-Aspartate. L-Aspartate + H2O + Oxygen <=> Oxaloacetate + Ammonia + Hydrogen peroxide (R00357, EC 1.4.3.16). Catalysed by L-aspartate oxidase: nadB.
2-Oxoglutarate <=> Succinyl-CoA. 2-Oxoglutarate + CoA + NAD+ <=> Succinyl-CoA + CO2 + NADH + H+ (R08549, EC 1.2.1.105). Catalysed by 2-oxoglutarate dehydrogenase E2 component (dihydrolipoamide succinyltransferase): odhB.
D-Glutamate <=> D-Glutamine. D-Glutamine + H2O <=> D-Glutamate + Ammonia (R01579, EC 3.5.1.2). Catalysed by glutaminase: glsB.
L-Glutamine <=> D-Glutamine (R00579, EC 5.1.1.10). Catalysed by amino-acid racemase: V6W80_05700.
2-Methylprop-2-enoyl-CoA <=> (S)-3-Hydroxyisobutyryl-CoA. 2-Methylprop-2-enoyl-CoA + H2O <=> (S)-3-Hydroxyisobutyryl-CoA (R04224, EC 4.2.1.17). Catalysed by 3-hydroxyacyl-CoA dehydrogenase / enoyl-CoA hydratase / 3-hydroxybutyryl-CoA epimerase / enoyl-CoA isomerase: fadB.
(S)-Methylmalonate semialdehyde <=> Methylmalonate. (S)-Methylmalonate semialdehyde + NAD+ + H2O <=> Methylmalonate + NADH + H+ (R03869, EC 1.2.1.3). Catalysed by aldehyde dehydrogenase (NAD+): V6W80_12930.
(S)-Methylmalonate semialdehyde <=> L-3-Aminoisobutanoate. L-3-Aminoisobutanoate + 2-Oxoglutarate <=> (S)-Methylmalonate semialdehyde + L-Glutamate (R04188, EC 2.6.1.22). Catalysed by 4-aminobutyrate aminotransferase / (S)-3-amino-2-methylpropionate transaminase / 5-aminovalerate transaminase: gabT.
2-Methylpropanoyl-CoA <=> [Dihydrolipoyllysine-residue (2-methylpropanoyl)transferase] S-(2-methylpropanoyl)dihydrolipoyllysine. 2-Methylpropanoyl-CoA + Enzyme N6-(dihydrolipoyl)lysine <=> CoA + [Dihydrolipoyllysine-residue (2-methylpropanoyl)transferase] S-(2-methylpropanoyl)dihydrolipoyllysine (R02662, EC 2.3.1.168). Catalysed by 2-oxoisovalerate dehydrogenase E2 component (dihydrolipoyl transacylase): V6W80_08995.
D-Phenylalanine <=> Phenylpyruvate. D-Phenylalanine + H2O + Quinone <=> Phenylpyruvate + Ammonia + Hydroquinone (R01374, EC 1.4.5.1). Catalysed by D-amino-acid dehydrogenase: dadA (V6W80_01245).
2-Phenylacetamide <=> Phenylacetic acid. 2-Phenylacetamide + H2O <=> Phenylacetic acid + Ammonia (R02540, EC 3.5.1.4). Catalysed by amidase: V6W80_13200, V6W80_13670.
L-Phenylalanine <=> 2-Phenylacetamide. L-Phenylalanine + Oxygen <=> 2-Phenylacetamide + CO2 (R00698, EC 1.11.1.21). Catalysed by catalase-peroxidase: katG (V6W80_18245).
4-Hydroxyphenylacetate <=> 3,4-Dihydroxyphenylacetate. 4-Hydroxyphenylacetate + Oxygen + NADH + H+ <=> 3,4-Dihydroxyphenylacetate + NAD+ + H2O (R02698, EC 1.14.14.9). Catalysed by 4-hydroxyphenylacetate 3-monooxygenase: hpaB (V6W80_13410); flavin reductase (NADH): hpaC.
Mandelonitrile <=> Prunasin. Prunasin + H2O <=> Mandelonitrile + D-Glucose (R02558, EC 3.2.1.21). Catalysed by beta-glucosidase: bglX (V6W80_05590).
Prunasin <=> Amygdalin. Prunasin + D-Glucose <=> Amygdalin + H2O (R02985, EC 3.2.1.21). Catalysed by beta-glucosidase: bglX.
Quercetin <=> Isoquercitrin. Isoquercitrin + H2O <=> Quercetin + beta-D-Glucose (R13065, EC 3.2.1.21). Catalysed by beta-glucosidase: bglX.
4-Coumaryl alcohol <=> p-Hydroxyphenyl lignin (R04007, EC 1.11.1.21). Catalysed by catalase-peroxidase: katG.
Coniferyl alcohol <=> Guaiacyl lignin (R02596, EC 1.11.1.21). Catalysed by catalase-peroxidase: katG.
Sinapyl alcohol <=> Syringyl lignin (R03919, EC 1.11.1.21). Catalysed by catalase-peroxidase: katG.
Itaconate <=> Itaconyl-CoA. ATP + Itaconate + CoA <=> ADP + Orthophosphate + Itaconyl-CoA (R02404, EC 6.2.1.5). Catalysed by succinyl-CoA synthetase alpha subunit: sucD; succinyl-CoA synthetase beta subunit: sucC.
2-Deoxy-5-keto-D-gluconic acid 6-phosphate <=> 2-Deoxy-5-keto-D-gluconic acid. 2-Deoxy-5-keto-D-gluconic acid + ATP <=> 2-Deoxy-5-keto-D-gluconic acid 6-phosphate + ADP (R05661, EC 2.7.1.92). Catalysed by 5-dehydro-2-deoxygluconokinase: iolC (V6W80_02545).
GTP <=> GMP. GTP + H2O <=> GMP + Diphosphate (R00426, EC 3.6.1.9). Catalysed by nucleoside triphosphate diphosphatase: mazG.
GTP <=> Guanosine 3'-diphosphate 5'-triphosphate. ATP + GTP <=> AMP + Guanosine 3'-diphosphate 5'-triphosphate (R00429, EC 2.7.6.5). Catalysed by GTP pyrophosphokinase: relA (V6W80_14365); GTP diphosphokinase / guanosine-3',5'-bis(diphosphate) 3'-diphosphatase: spoT (V6W80_22935).
Guanosine 3'-diphosphate 5'-triphosphate <=> Guanosine 3',5'-bis(diphosphate). Guanosine 3'-diphosphate 5'-triphosphate + H2O <=> Guanosine 3',5'-bis(diphosphate) + Orthophosphate (R03409, EC 3.6.1.11, 3.6.1.40). Catalysed by exopolyphosphatase / guanosine-5'-triphosphate,3'-diphosphate pyrophosphatase: ppx (V6W80_22375).
Guanosine 3',5'-bis(diphosphate) <=> GDP. Guanosine 3',5'-bis(diphosphate) + H2O <=> GDP + Diphosphate (R00336, EC 3.1.7.2). Catalysed by GTP diphosphokinase / guanosine-3',5'-bis(diphosphate) 3'-diphosphatase: spoT.
Xanthosine 5'-phosphate <=> Xanthosine. Xanthosine 5'-phosphate + H2O <=> Xanthosine + Orthophosphate (R02719, EC 3.1.3.5). Catalysed by 5'/3'-nucleotidase: surE.
dGTP <=> dGMP. dGTP + H2O <=> dGMP + Diphosphate (R01855, EC 3.6.1.-). Catalysed by XTP/dITP diphosphohydrolase: rdgB (V6W80_03295).
Deoxyguanosine <=> dGMP. dGMP + H2O <=> Deoxyguanosine + Orthophosphate (R01968, EC 3.1.3.5). Catalysed by 5'/3'-nucleotidase: surE.
Tetrahydrofolate <=> 10-Formyltetrahydrofolate. 10-Formyltetrahydrofolate + H2O <=> Formate + Tetrahydrofolate (R00944, EC 3.5.1.10). Catalysed by formyltetrahydrofolate deformylase: purU (V6W80_18670), purU (V6W80_23260).
Tetrahydrofolate <=> 10-Formyltetrahydrofolate. L-Methionyl-tRNA + 10-Formyltetrahydrofolate <=> Tetrahydrofolate + N-Formylmethionyl-tRNA (R03940, EC 2.1.2.9). Catalysed by methionyl-tRNA formyltransferase: fmt (V6W80_00085).
Tetrahydrofolate <=> 5,10-Methenyltetrahydrofolate. 5'-Phosphoribosylglycinamide + 5,10-Methenyltetrahydrofolate + H2O <=> 5'-Phosphoribosyl-N-formylglycinamide + Tetrahydrofolate (R04326, EC 2.1.2.2). Catalysed by phosphoribosylglycinamide formyltransferase 1: purN.
Thiosulfate <=> Sulfite. Thiosulfate + Cyanide ion <=> Sulfite + Thiocyanate (R01931, EC 2.8.1.1). Catalysed by thiosulfate/3-mercaptopyruvate sulfurtransferase: V6W80_21380; thiosulfate sulfurtransferase: glpE (V6W80_01845).
AMP <=> Adenine. AMP + H2O <=> Adenine + D-Ribose 5-phosphate (R00182, EC 3.2.2.4). Catalysed by AMP nucleosidase: amn (V6W80_05465); pyrimidine/purine-5'-nucleotide nucleosidase: ppnN (V6W80_17765).
Adenosine <=> Adenine. Adenosine + Orthophosphate <=> Adenine + alpha-D-Ribose 1-phosphate (R01561, EC 2.4.2.1). Catalysed by purine-nucleoside/S-methyl-5'-thioadenosine phosphorylase / adenosine deaminase: pgeF.
ATP <=> AMP. ATP + H2O <=> AMP + Diphosphate (R00087, EC 3.6.1.9). Catalysed by nucleoside triphosphate diphosphatase: mazG.
dADP <=> dAMP. ATP + dAMP <=> ADP + dADP (R01547, EC 2.7.4.3). Catalysed by adenylate kinase: adk.
dAMP <=> Deoxyadenosine. dAMP + H2O <=> Deoxyadenosine + Orthophosphate (R02088, EC 3.1.3.5). Catalysed by 5'/3'-nucleotidase: surE.
Dimethyl sulfone <=> Methanesulfonic acid. Dimethyl sulfone + 2 Reduced FMN + 2 Oxygen <=> Methanesulfonic acid + Formaldehyde + 2 FMN + 2 H2O (R10203, EC 1.14.14.35). Catalysed by dimethylsulfone monooxygenase: sfnG (V6W80_09310).
Methanesulfonic acid <=> Sulfite. Methanesulfonic acid + Reduced FMN + Oxygen <=> FMN + Sulfite + H2O + Formaldehyde (R10206, EC 1.14.14.34, 1.14.14.5). Catalysed by FMN reductase: ssuE (V6W80_18420).
Cob(I)yrinate a,c diamide <=> Adenosyl cobyrinate a,c diamide. Cob(I)yrinate a,c diamide + ATP <=> Adenosyl cobyrinate a,c diamide + Triphosphate (R05220, EC 2.5.1.17). Catalysed by cob(I)alamin adenosyltransferase: cobO.
Hypoxanthine <=> Adenine. Adenine + H2O <=> Hypoxanthine + Ammonia (R01244, EC 3.5.4.2). Catalysed by adenine deaminase: V6W80_20230.
Dimethylallyl diphosphate <=> tRNA containing 6-isopentenyladenosine. Dimethylallyl diphosphate + tRNA adenine <=> Diphosphate + tRNA containing 6-isopentenyladenosine (R01122, EC 2.5.1.75). Catalysed by tRNA dimethylallyltransferase: miaA (V6W80_21300).
(S)-2-Methylbutanoyl-CoA <=> [Dihydrolipoyllysine-residue (2-methylpropanoyl)transferase] S-(2-methylbutanoyl)dihydrolipoyllysine. (S)-2-Methylbutanoyl-CoA + Enzyme N6-(dihydrolipoyl)lysine <=> CoA + [Dihydrolipoyllysine-residue (2-methylpropanoyl)transferase] S-(2-methylbutanoyl)dihydrolipoyllysine (R03174, EC 2.3.1.168). Catalysed by 2-oxoisovalerate dehydrogenase E2 component (dihydrolipoyl transacylase): V6W80_08995.
alpha-D-Glucose <=> D-Fructose (R00878, EC 5.3.1.5). Catalysed by xylose isomerase: xylA (V6W80_01400).
D-Fructose 1-phosphate <=> Glycerone phosphate. D-Fructose 1-phosphate <=> Glycerone phosphate + D-Glyceraldehyde (R02568, EC 4.1.2.13). Catalysed by fructose-bisphosphate aldolase, class II: fba.
D-Fructose 1-phosphate <=> D-Fructose 1,6-bisphosphate. ATP + D-Fructose 1-phosphate <=> ADP + D-Fructose 1,6-bisphosphate (R13203, EC 2.7.1.56). Catalysed by 1-phosphofructokinase: pfkB (V6W80_18610).
D-Fructose <=> D-Fructose 1-phosphate. Protein N(pi)-phospho-L-histidine + D-Fructose <=> Protein histidine + D-Fructose 1-phosphate (R03232, EC 2.7.1.202). Catalysed by fructose PTS system EIIBC or EIIC component: V6W80_18605.
alpha-D-Glucose <=> beta-D-Glucose (R01602, EC 5.1.3.3). Catalysed by aldose 1-epimerase: V6W80_16710.
CTP <=> CMP. CTP + H2O <=> CMP + Diphosphate (R00515, EC 3.6.1.9). Catalysed by nucleoside triphosphate diphosphatase: mazG.
CMP <=> Cytosine. CMP + H2O <=> Cytosine + D-Ribose 5-phosphate (R00510, EC 3.2.2.10). Catalysed by pyrimidine/purine-5'-nucleotide nucleosidase: ppnN.
CMP <=> Cytidine. CMP + H2O <=> Cytidine + Orthophosphate (R00511, EC 3.1.3.5). Catalysed by 5'/3'-nucleotidase: surE.
Uracil <=> Cytosine. Cytosine + H2O <=> Uracil + Ammonia (R00974, EC 3.5.4.1). Catalysed by cytosine/creatinine deaminase: codA (V6W80_08005).
CDP <=> CMP. ATP + CMP <=> ADP + CDP (R00512, EC 2.7.4.25). Catalysed by CMP/dCMP kinase: cmk (V6W80_15965).
dCTP <=> dUTP. dCTP + H2O <=> dUTP + Ammonia (R02325, EC 3.5.4.13). Catalysed by dCTP deaminase: dcd (V6W80_08405).
dUDP <=> dUMP. ATP + dUMP <=> ADP + dUDP (R02098, EC 2.7.4.9). Catalysed by dTMP kinase: tmk.
L-Serine <=> D-Serine (R00589, EC 5.1.1.10). Catalysed by amino-acid racemase: V6W80_05700.
L-Serine <=> 5,10-Methylenetetrahydromethanopterin. L-Serine + 5,6,7,8-Tetrahydromethanopterin <=> 5,10-Methylenetetrahydromethanopterin + Glycine + H2O (R09099, EC 2.1.2.1). Catalysed by glycine hydroxymethyltransferase: glyA.
Chitobiose <=> N-Acetyl-D-glucosamine. Chitobiose + H2O <=> 2 N-Acetyl-D-glucosamine (R00022, EC 3.2.1.52). Catalysed by beta-N-acetylhexosaminidase: nagZ (V6W80_18135).
Uroporphyrinogen I <=> Coproporphyrinogen I. Uroporphyrinogen I <=> Coproporphyrinogen I + 4 CO2 (R04972, EC 4.1.1.37). Catalysed by uroporphyrinogen decarboxylase: hemE.
Heme <=> Heme O. Heme + H2O + trans,trans-Farnesyl diphosphate <=> Heme O + Diphosphate (R07411, EC 2.5.1.141). Catalysed by heme o synthase: cyoE (V6W80_19445).
Hydroxyproline <=> L-1-Pyrroline-3-hydroxy-5-carboxylate. Hydroxyproline + NAD+ <=> L-1-Pyrroline-3-hydroxy-5-carboxylate + NADH + H+ (R03291, EC 1.5.1.2). Catalysed by pyrroline-5-carboxylate reductase: proC.
Hydroxyproline <=> L-1-Pyrroline-3-hydroxy-5-carboxylate. Hydroxyproline + NADP+ <=> L-1-Pyrroline-3-hydroxy-5-carboxylate + NADPH + H+ (R03293, EC 1.5.1.2). Catalysed by pyrroline-5-carboxylate reductase: proC.
alpha-D-Ribose 1-phosphate <=> D-Ribose 5-phosphate (R01057, EC 5.4.2.2). Catalysed by phosphoglucomutase: pgm; phosphomannomutase / phosphoglucomutase: algC.
UMP <=> UTP. UTP + H2O <=> UMP + Diphosphate (R00662, EC 3.6.1.9). Catalysed by nucleoside triphosphate diphosphatase: mazG.
UMP <=> Uridine. UMP + H2O <=> Uridine + Orthophosphate (R00963, EC 3.1.3.5). Catalysed by 5'/3'-nucleotidase: surE.
UMP <=> Uracil. UMP + Diphosphate <=> Uracil + 5-Phospho-alpha-D-ribose 1-diphosphate (R00966, EC 2.4.2.9). Catalysed by uracil phosphoribosyltransferase: upp (V6W80_02850); pyrimidine operon attenuation protein / uracil phosphoribosyltransferase: pyrR (V6W80_03370).
UMP <=> Uracil. UMP + H2O <=> Uracil + D-Ribose 5-phosphate (R12955, EC 3.2.2.10). Catalysed by pyrimidine/purine-5'-nucleotide nucleosidase: ppnN.
Thiamin diphosphate <=> Thiamin monophosphate. Thiamin diphosphate + H2O <=> Thiamin monophosphate + Orthophosphate (R00615, EC 3.6.1.-). Catalysed by ribosome biogenesis GTPase / thiamine phosphate phosphatase: rsgA.
Thiamin diphosphate <=> Thiamin triphosphate. Thiamin diphosphate + ADP <=> Thiamin triphosphate + AMP (R11319, EC 2.7.4.3). Catalysed by adenylate kinase: adk.
2,4,6/3,5-Pentahydroxycyclohexanone <=> 3D-3,5/4-Trihydroxycyclohexane-1,2-dione. 2,4,6/3,5-Pentahydroxycyclohexanone <=> 3D-3,5/4-Trihydroxycyclohexane-1,2-dione + H2O (R02782, EC 4.2.1.44). Catalysed by inosose dehydratase: iolE (V6W80_02550).
5-Dehydro-L-gluconate <=> D-Tagaturonate (R11772, EC 5.1.-.-). Catalysed by 5-keto-L-gluconate epimerase: V6W80_16275.
Menaquinone <=> Menaquinol. Menaquinone + H+ + NADH <=> Menaquinol + NAD+ (R02964, EC 1.6.5.2). Catalysed by NAD(P)H dehydrogenase (quinone): wrbA (V6W80_06760).
4-Hydroxybenzoate <=> 3,4-Dihydroxybenzoate. 4-Hydroxybenzoate + Oxygen + NADPH + H+ <=> 3,4-Dihydroxybenzoate + NADP+ + H2O (R01298, EC 1.14.13.2). Catalysed by p-hydroxybenzoate 3-monooxygenase: pobA (V6W80_10925).
2-Polyprenyl-6-methoxyphenol <=> 2-Polyprenyl-6-methoxy-1,4-benzoquinone. 2-Polyprenyl-6-methoxyphenol + Oxygen <=> 2-Polyprenyl-6-methoxy-1,4-benzoquinone + H2O (R08773, EC 1.14.13.-). Catalysed by 2-octaprenyl-6-methoxyphenol hydroxylase: ubiH.
2-Polyprenyl-6-methoxy-1,4-benzoquinone <=> 2-Polyprenyl-3-methyl-6-methoxy-1,4-benzoquinone. 2-Polyprenyl-6-methoxy-1,4-benzoquinone + S-Adenosyl-L-methionine <=> 2-Polyprenyl-3-methyl-6-methoxy-1,4-benzoquinone + S-Adenosyl-L-homocysteine (R08774). Catalysed by demethylmenaquinone methyltransferase / 2-methoxy-6-polyprenyl-1,4-benzoquinol methylase: ubiE.
Links Ubiquinol and Ubiquinone. 2 Ubiquinol + Oxygen + 4 H+ <=> 2 Ubiquinone + 2 H2O + 4 H+ (R11325, EC 7.1.1.7). Catalysed by cytochrome bd ubiquinol oxidase subunit II: cydB (V6W80_04770), cydB (V6W80_13705).
UDP-N-acetylmuramoyl-L-alanyl-gamma-D-glutamyl-meso-2,6-diaminopimelate <=> UDP-N-acetylmuramoyl-L-alanyl-D-glutamyl-6-carboxy-L-lysyl-D-alanyl-D-alanine. ATP + UDP-N-acetylmuramoyl-L-alanyl-gamma-D-glutamyl-meso-2,6-diaminopimelate + D-Alanyl-D-alanine <=> ADP + Orthophosphate + UDP-N-acetylmuramoyl-L-alanyl-D-glutamyl-6-carboxy-L-lysyl-D-alanyl-D-alanine (R04617, EC 6.3.2.10). Catalysed by UDP-N-acetylmuramoyl-tripeptide--D-alanyl-D-alanine ligase: murF (V6W80_18815).
UDP-N-acetylmuramoyl-L-alanyl-D-glutamyl-6-carboxy-L-lysyl-D-alanyl-D-alanine <=> Undecaprenyl-diphospho-N-acetylmuramoyl-L-alanyl-D-glutamyl-meso-2,6-diaminopimeloyl-D-alanyl-D-alanine. UDP-N-acetylmuramoyl-L-alanyl-D-glutamyl-6-carboxy-L-lysyl-D-alanyl-D-alanine + di-trans,poly-cis-Undecaprenyl phosphate <=> UMP + Undecaprenyl-diphospho-N-acetylmuramoyl-L-alanyl-D-glutamyl-meso-2,6-diaminopimeloyl-D-alanyl-D-alanine (R05630, EC 2.7.8.13). Catalysed by phospho-N-acetylmuramoyl-pentapeptide-transferase: mraY (V6W80_18810).
Undecaprenyl-diphospho-N-acetylmuramoyl-L-alanyl-D-glutamyl-meso-2,6-diaminopimeloyl-D-alanyl-D-alanine <=> Undecaprenyl-diphospho-N-acetylmuramoyl-(N-acetylglucosamine)-L-alanyl-D-glutamyl-meso-2,6-diaminopimeloyl-D-alanyl-D-alanine. Undecaprenyl-diphospho-N-acetylmuramoyl-L-alanyl-D-glutamyl-meso-2,6-diaminopimeloyl-D-alanyl-D-alanine + UDP-N-acetyl-alpha-D-glucosamine <=> Undecaprenyl-diphospho-N-acetylmuramoyl-(N-acetylglucosamine)-L-alanyl-D-glutamyl-meso-2,6-diaminopimeloyl-D-alanyl-D-alanine + UDP (R05032, EC 2.4.1.227). Catalysed by UDP-N-acetylglucosamine--N-acetylmuramyl-(pentapeptide) pyrophosphoryl-undecaprenol N-acetylglucosamine transferase: murG (V6W80_18795).
UDP-glucose <=> D-Glucose 1-phosphate. UDP-glucose + H2O <=> UMP + D-Glucose 1-phosphate (R00287, EC 3.6.1.9). Catalysed by nucleoside triphosphate diphosphatase: mazG.
alpha,alpha-Trehalose <=> D-Glucose. alpha,alpha-Trehalose + H2O <=> 2 D-Glucose (R00010, EC 3.2.1.28). Catalysed by alpha,alpha-trehalase: treA (V6W80_04925).
alpha,alpha'-Trehalose 6-phosphate <=> alpha,alpha-Trehalose. alpha,alpha'-Trehalose 6-phosphate + H2O <=> alpha,alpha-Trehalose + Orthophosphate (R02778, EC 3.1.3.12). Catalysed by trehalose 6-phosphate phosphatase: otsB (V6W80_02515).
UDP-glucose <=> Cellulose. UDP-glucose + Cellulose <=> UDP + Cellulose (R02889, EC 2.4.1.12). Catalysed by cellulose synthase (UDP-forming): bcsA (V6W80_05270).
Cellobiose <=> D-Glucose. Cellobiose + H2O <=> 2 D-Glucose (R00306, EC 3.2.1.21). Catalysed by beta-glucosidase: bglX.
Cellulose <=> Cellodextrin. Cellulose + H2O <=> Cellulose + Cellodextrin (R11307, EC 3.2.1.4). Catalysed by endoglucanase: V6W80_00715, V6W80_22640.
Cellodextrin <=> Cellobiose. Cellodextrin + (n-2) H2O <=> (n-2) D-Glucose + Cellobiose (R02887, EC 3.2.1.21). Catalysed by beta-glucosidase: bglX.
Cellodextrin <=> Cellobiose (R11308, EC 3.2.1.4). Catalysed by endoglucanase: V6W80_00715, V6W80_22640.
beta-D-Glucoside <=> D-Glucose. beta-D-Glucoside + H2O <=> D-Glucose + ROH (R03527, EC 3.2.1.21). Catalysed by beta-glucosidase: bglX.
D-Glucuronolactone <=> D-Glucarate. D-Glucuronolactone + NAD+ + 2 H2O <=> D-Glucarate + NADH + H+ (R02957, EC 1.2.1.3). Catalysed by aldehyde dehydrogenase (NAD+): V6W80_12930.
5-Dehydro-4-deoxy-D-glucarate <=> 2,5-Dioxopentanoate. 5-Dehydro-4-deoxy-D-glucarate <=> 2,5-Dioxopentanoate + H2O + CO2 (R02279, EC 4.2.1.41). Catalysed by 5-dehydro-4-deoxyglucarate dehydratase: kdgD (V6W80_05960).
O-Succinyl-L-homoserine <=> L-Homocysteine. O-Succinyl-L-homoserine + Hydrogen sulfide <=> L-Homocysteine + Succinate (R01288, EC 2.5.1.-). Catalysed by O-succinylhomoserine sulfhydrylase: V6W80_13000.
Indole-3-acetaldehyde <=> Indole-3-acetate. Indole-3-acetaldehyde + NAD+ + H2O <=> Indole-3-acetate + NADH + H+ (R02678, EC 1.2.1.3). Catalysed by aldehyde dehydrogenase (NAD+): V6W80_12930.
(Indol-3-yl)acetamide <=> Indole-3-acetate. (Indol-3-yl)acetamide + H2O <=> Indole-3-acetate + Ammonia (R03096, EC 3.5.1.4). Catalysed by amidase: V6W80_13200, V6W80_13670.
4-Hydroxybenzoyl-CoA <=> 4-Hydroxybenzoate. 4-Hydroxybenzoyl-CoA + H2O <=> 4-Hydroxybenzoate + CoA (R01301, EC 3.1.2.23). Catalysed by 4-hydroxybenzoyl-CoA thioesterase: ybgC (V6W80_15635).
3-Hydroxyanthranilate <=> Cinnavalininate. 2 3-Hydroxyanthranilate + 4 Oxygen <=> Cinnavalininate + 2 Superoxide + 2 Hydrogen peroxide + 2 H+ (R02670, EC 1.11.1.21, 1.11.1.6). Catalysed by catalase: V6W80_08500, katE (V6W80_22925); catalase-peroxidase: katG.
Nicotinate D-ribonucleotide <=> Nicotinate. Nicotinate D-ribonucleotide + Diphosphate + ADP + Orthophosphate <=> Nicotinate + 5-Phospho-alpha-D-ribose 1-diphosphate + ATP + H2O + H+ (R01724, EC 6.3.4.21). Catalysed by nicotinate phosphoribosyltransferase: pncB (V6W80_04205).
Nicotinate D-ribonucleotide <=> Deamino-NAD+. Deamino-NAD+ + H2O <=> AMP + Nicotinate D-ribonucleotide (R03004, EC 3.6.1.22, 3.6.1.9). Catalysed by NAD+ diphosphatase: nudC (V6W80_10935); nucleoside triphosphate diphosphatase: mazG.
Nicotinate D-ribonucleotide <=> Nicotinate D-ribonucleoside. Nicotinate D-ribonucleotide + H2O <=> Nicotinate D-ribonucleoside + Orthophosphate (R03346, EC 3.1.3.5). Catalysed by 5'/3'-nucleotidase: surE.
NAD+ <=> NADP+. NADPH + NAD+ <=> NADP+ + NADH (R00112, EC 1.6.1.1). Catalysed by NAD(P) transhydrogenase: sthA (V6W80_18115).
dGDP <=> dGMP. ATP + dGMP <=> ADP + dGDP (R02090, EC 2.7.4.8). Catalysed by guanylate kinase: gmk.
dCDP <=> dCMP. ATP + dCMP <=> ADP + dCDP (R01665, EC 2.7.4.25). Catalysed by CMP/dCMP kinase: cmk.
L-Alanine <=> D-Alanine (R00401, EC 5.1.1.1). Catalysed by alanine racemase: alr (V6W80_01255).
Formate <=> CO2. Formate + NAD+ <=> H+ + CO2 + NADH (R00519, EC 1.17.1.9). Catalysed by formate dehydrogenase major subunit: fdnG (V6W80_18265); formate dehydrogenase iron-sulfur subunit: fdxH (V6W80_18260).
4-Guanidinobutanamide <=> 4-Guanidinobutanoate. 4-Guanidinobutanamide + H2O <=> 4-Guanidinobutanoate + Ammonia (R03180, EC 3.5.1.4). Catalysed by amidase: V6W80_13200, V6W80_13670.
4-Guanidinobutanoate <=> 4-Aminobutanoate. 4-Guanidinobutanoate + H2O <=> 4-Aminobutanoate + Urea (R01990, EC 3.5.3.7). Catalysed by guanidinobutyrase: speB (V6W80_09595).
L-Arginine <=> D-Arginine (R00567, EC 5.1.1.10). Catalysed by amino-acid racemase: V6W80_05700.
Indole <=> L-Tryptophan. L-Serine + Indole <=> L-Tryptophan + H2O (R00674, EC 4.2.1.20). Catalysed by tryptophan synthase alpha chain: trpA.
Pyridoxal phosphate <=> Pyridoxamine phosphate. Pyridoxamine phosphate + H2O + Oxygen <=> Pyridoxal phosphate + Ammonia + Hydrogen peroxide (R00277, EC 1.4.3.5). Catalysed by pyridoxamine 5'-phosphate oxidase: pdxH.
Pyridoxamine phosphate <=> Pyridoxamine. ATP + Pyridoxamine <=> ADP + Pyridoxamine phosphate (R02493, EC 2.7.1.35). Catalysed by pyridoxine kinase: pdxY.
O-Phospho-L-serine <=> L-Cysteine. O-Phospho-L-serine + Hydrogen sulfide <=> L-Cysteine + Orthophosphate (R07274, EC 2.5.1.47). Catalysed by cysteine synthase: cysK.
Tryptamine <=> Indole-3-acetaldehyde. Tryptamine + H2O + Oxygen <=> Indole-3-acetaldehyde + Ammonia + Hydrogen peroxide (R02173, EC 1.4.3.4). Catalysed by monoamine oxidase: V6W80_03450.
Thymine <=> Thymidine. Thymidine + Orthophosphate <=> Thymine + 2-Deoxy-D-ribose 1-phosphate (R01570, EC 2.4.2.4). Catalysed by thymidine phosphorylase: deoA (V6W80_02055).
dTTP <=> dTMP. dTTP + H2O <=> dTMP + Diphosphate (R11323, EC 3.6.1.9). Catalysed by nucleoside triphosphate diphosphatase: mazG.
dTMP <=> Thymine. dTMP + H2O <=> Thymine + 2-Deoxy-D-ribose 1-phosphate (R12956, EC 3.2.2.10). Catalysed by pyrimidine/purine-5'-nucleotide nucleosidase: ppnN.
Thymidine <=> dTMP. dTMP + H2O <=> Thymidine + Orthophosphate (R01569, EC 3.1.3.5). Catalysed by 5'/3'-nucleotidase: surE.
7,8-Diaminononanoate <=> 8-Amino-7-(carboxyamino)nonanoate. 7,8-Diaminononanoate + CO2 <=> 8-Amino-7-(carboxyamino)nonanoate (R12933, EC 6.3.3.3). Catalysed by dethiobiotin synthetase: bioD.
3-Hydroxypimeloyl-CoA <=> 3-Oxopimeloyl-CoA. 3-Hydroxypimeloyl-CoA + NAD+ <=> 3-Oxopimeloyl-CoA + NADH + H+ (R05305, EC 1.1.1.35). Catalysed by 3-hydroxyacyl-CoA dehydrogenase / enoyl-CoA hydratase / 3-hydroxybutyryl-CoA epimerase / enoyl-CoA isomerase: fadB.
3-Oxopimeloyl-CoA <=> Glutaryl-CoA. 3-Oxopimeloyl-CoA + CoA <=> Glutaryl-CoA + Acetyl-CoA (R05586, EC 2.3.1.16). Catalysed by acetyl-CoA acyltransferase: fadA.
Biotin <=> Biotinyl-5'-AMP. ATP + Biotin <=> Diphosphate + Biotinyl-5'-AMP (R01074, EC 6.3.4.15). Catalysed by BirA family transcriptional regulator, biotin operon repressor / biotin---[acetyl-CoA-carboxylase] ligase: birA (V6W80_04535).
Biotinyl-5'-AMP <=> Holo-[carboxylase]. Biotinyl-5'-AMP + Apo-[carboxylase] <=> AMP + Holo-[carboxylase] (R05145, EC 6.3.4.15). Catalysed by BirA family transcriptional regulator, biotin operon repressor / biotin---[acetyl-CoA-carboxylase] ligase: birA.
Urea <=> HCO3-. Urea + 2 H2O <=> HCO3- + 2 Ammonia (R13420, EC 3.5.1.5). Catalysed by urease subunit alpha: ureC (V6W80_20365); urease subunit beta: V6W80_20360; urease subunit gamma: ureA (V6W80_20350).

The pathway described above: Metabolic pathways - Pseudomonas benzopyrenica
KEGG pathway pben01100
